Pathway: Ubiquinone and other terpenoid-quinone biosynthesis - Pseudomonas aeruginosa PA1
KEGG pathway paep00130
Organism: Pseudomonas aeruginosa PA1 (Prokaryotes > Bacteria > other Gammaproteobacteria > Pseudomonas)
Genes are placed on KEGG's reference pathway by orthology. The organism may not use every step.
Class: Metabolism > Metabolism of cofactors and vitamins

Ubiquinone (UQ), also called coenzyme Q, and plastoquinone (PQ) are electron carriers in oxidative phosphorylation and photosynthesis, respectively. The quinoid nucleus of ubiquinone is derived from the shikimate pathway; 4-hydroxybenzoate is directly formed from chorismate in bacteria, while it can be formed from either chorismate or tyrosine in yeast. The following biosynthesis of terpenoid moiety involves reactions of prenylation, decarboxylation, and three hydroxylations alternating with three methylations. The order of these reactions are somewhat different between bacteria and yeast. Phylloquinone (vitamin K1), menaquinone (vitamin K2), and tocopherol (vitamin E) are fat-soluble vitamins. Phylloquinone is a compound present in all photosynthetic plants serving as a cofactor for photosystem I-mediated electron transport. Menaquinone is an obligatory component of the electron-transfer pathway in bacteria.

## Ubiquinone biosynthesis, prokaryotes, chorismate (+ polyprenyl-PP) => ubiquinol (module M00117, complete in this genome)
1. Chorismate <=> 4-Hydroxybenzoate. 4-Hydroxybenzoate + Pyruvate <=> Chorismate (R01302, EC 4.1.3.40). Catalysed by chorismate lyase: PA1S_28940.
2. 4-Hydroxybenzoate + all-trans-Polyprenyl diphosphate => 4-Hydroxy-3-polyprenylbenzoate. all-trans-Polyprenyl diphosphate + 4-Hydroxybenzoate <=> 4-Hydroxy-3-polyprenylbenzoate + Diphosphate (R05000, EC 2.5.1.39). Catalysed by 4-hydroxybenzoate polyprenyltransferase: ubiA (PA1S_28945).
3. 4-Hydroxy-3-polyprenylbenzoate => 2-Polyprenylphenol. 2-Polyprenylphenol + CO2 <=> 4-Hydroxy-3-polyprenylbenzoate (R04985, EC 4.1.1.98). Catalysed by 4-hydroxy-3-polyprenylbenzoate decarboxylase: PA1S_28330; flavin prenyltransferase: PA1S_04735.
4. 2-Polyprenylphenol => 2-Polyprenyl-6-hydroxyphenol. 2-Polyprenylphenol + NADPH + H+ + Oxygen <=> 2-Polyprenyl-6-hydroxyphenol + NADP+ + H2O (R08768, EC 1.14.13.240). Catalysed by 2-polyprenylphenol 6-hydroxylase: PA1S_28250.
5. 2-Polyprenyl-6-hydroxyphenol => 2-Polyprenyl-6-methoxyphenol. 2-Polyprenyl-6-hydroxyphenol + S-Adenosyl-L-methionine <=> 2-Polyprenyl-6-methoxyphenol + S-Adenosyl-L-homocysteine (R08769, EC 2.1.1.222). Catalysed by 2-polyprenyl-6-hydroxyphenyl methylase / 3-demethylubiquinone-9 3-methyltransferase: PA1S_09525.
6. 2-Polyprenyl-6-methoxyphenol => 2-Methoxy-6-all-trans-polyprenyl-1,4-benzoquinol. 2-Polyprenyl-6-methoxyphenol + Oxygen <=> 2-Methoxy-6-all-trans-polyprenyl-1,4-benzoquinol + H2O (R12658, EC 1.14.13.-). Catalysed by 2-octaprenyl-6-methoxyphenol hydroxylase: PA1S_28260.
7. 2-Methoxy-6-all-trans-polyprenyl-1,4-benzoquinol => 5-Methoxy-2-methyl-3-(all-trans-polyprenyl)benzene-1,4-diol. S-Adenosyl-L-methionine + 2-Methoxy-6-all-trans-polyprenyl-1,4-benzoquinol <=> S-Adenosyl-L-homocysteine + 5-Methoxy-2-methyl-3-(all-trans-polyprenyl)benzene-1,4-diol (R09737, EC 2.1.1.201). Catalysed by demethylmenaquinone methyltransferase / 2-methoxy-6-polyprenyl-1,4-benzoquinol methylase: ubiE (PA1S_27435).
8. 5-Methoxy-2-methyl-3-(all-trans-polyprenyl)benzene-1,4-diol => 3-Demethylubiquinol. 5-Methoxy-2-methyl-3-(all-trans-polyprenyl)benzene-1,4-diol + Reduced acceptor + Oxygen <=> 3-Demethylubiquinol + Acceptor + H2O (R12067, EC 1.14.99.60). Catalysed by 3-demethoxyubiquinol 3-hydroxylase: PA1S_03305.
9. 3-Demethylubiquinol => Ubiquinol. S-Adenosyl-L-methionine + 3-Demethylubiquinol <=> S-Adenosyl-L-homocysteine + Ubiquinol (R12657, EC 2.1.1.64). Catalysed by 2-polyprenyl-6-hydroxyphenyl methylase / 3-demethylubiquinone-9 3-methyltransferase: PA1S_09525.

## Ubiquinone biosynthesis, O2-independent, prokaryotes, chorismate (+ polyprenyl-PP) => ubiquinol (module M00989, complete in this genome)
1. Chorismate <=> 4-Hydroxybenzoate. Reaction R01302 (PA1S_28940), as in step 1 of module M00117.
2. 4-Hydroxybenzoate + all-trans-Polyprenyl diphosphate => 4-Hydroxy-3-polyprenylbenzoate. Reaction R05000 (ubiA), as in step 2 of module M00117.
3. 4-Hydroxy-3-polyprenylbenzoate => 2-Polyprenylphenol. Reaction R04985 (PA1S_28330, PA1S_04735), as in step 3 of module M00117.
4. 2-Polyprenylphenol => 2-Polyprenyl-6-hydroxyphenol. 2-Polyprenylphenol + Prephenate + Acceptor <=> 2-Polyprenyl-6-hydroxyphenol + Phenylpyruvate + CO2 + Reduced acceptor (R13439, EC 1.97.1.15). Catalysed by 2-(all-trans-polyprenyl)phenol 6-hydroxylase (prephenate) UbiU: PA1S_05265; 2-(all-trans-polyprenyl)phenol 6-hydroxylase (prephenate) UbiV: PA1S_05270.
5. 2-Polyprenyl-6-hydroxyphenol => 2-Polyprenyl-6-methoxyphenol. Reaction R08769 (PA1S_09525), as in step 5 of module M00117.
6. 2-Polyprenyl-6-methoxyphenol => 2-Methoxy-6-all-trans-polyprenyl-1,4-benzoquinol. 2-Polyprenyl-6-methoxyphenol + Prephenate + Acceptor <=> 2-Methoxy-6-all-trans-polyprenyl-1,4-benzoquinol + Phenylpyruvate + CO2 + Reduced acceptor (R13440, EC 1.97.1.15). Catalysed by 2-(all-trans-polyprenyl)phenol 6-hydroxylase (prephenate) UbiU: PA1S_05265; 2-(all-trans-polyprenyl)phenol 6-hydroxylase (prephenate) UbiV: PA1S_05270.
7. 2-Methoxy-6-all-trans-polyprenyl-1,4-benzoquinol => 5-Methoxy-2-methyl-3-(all-trans-polyprenyl)benzene-1,4-diol. Reaction R09737 (ubiE), as in step 7 of module M00117.
8. 5-Methoxy-2-methyl-3-(all-trans-polyprenyl)benzene-1,4-diol => 3-Demethylubiquinol. 5-Methoxy-2-methyl-3-(all-trans-polyprenyl)benzene-1,4-diol + Prephenate + Acceptor <=> 3-Demethylubiquinol + Phenylpyruvate + CO2 + Reduced acceptor (R13441, EC 1.97.1.15). Catalysed by 2-(all-trans-polyprenyl)phenol 6-hydroxylase (prephenate) UbiU: PA1S_05265; 2-(all-trans-polyprenyl)phenol 6-hydroxylase (prephenate) UbiV: PA1S_05270.
9. 3-Demethylubiquinol => Ubiquinol. Reaction R12657 (PA1S_09525), as in step 9 of module M00117.

## Further reactions
- Chorismate <=> Isochorismate (R01717, EC 5.4.4.2). Catalysed by salicylate biosynthesis isochorismate synthase: PA1S_03665.
- 1,4-Dihydroxy-2-naphthoyl-CoA => 1,4-Dihydroxy-2-naphthoate. 1,4-Dihydroxy-2-naphthoyl-CoA + H2O <=> 1,4-Dihydroxy-2-naphthoate + CoA (R07262, EC 3.1.2.28). Catalysed by 1,4-dihydroxy-2-naphthoyl-CoA hydrolase: PA1S_17925.
- Demethylmenaquinol => Menaquinol. Demethylmenaquinol + S-Adenosyl-L-methionine <=> Menaquinol + S-Adenosyl-L-homocysteine (R09736, EC 2.1.1.163). Catalysed by demethylmenaquinone methyltransferase / 2-methoxy-6-polyprenyl-1,4-benzoquinol methylase: ubiE.
- Phylloquinone => Phylloquinol. Phylloquinone + NADH + H+ <=> Phylloquinol + NAD+ (R03816, EC 1.6.5.2). Catalysed by NAD(P)H dehydrogenase (quinone): PA1S_19775, PA1S_19780, PA1S_22180, PA1S_26985; NAD(P)H dehydrogenase (quinone): PA1S_21670.
- Links 2-Polyprenyl-3-methyl-6-methoxy-1,4-benzoquinone and 2-Polyprenyl-3-methyl-5-hydroxy-6-methoxy-1,4-benzoquinone. 2-Polyprenyl-3-methyl-6-methoxy-1,4-benzoquinone + Reduced acceptor + Oxygen <=> 2-Polyprenyl-3-methyl-5-hydroxy-6-methoxy-1,4-benzoquinone + Acceptor + H2O (R08775, EC 1.14.13.-). Catalysed by 3-demethoxyubiquinol 3-hydroxylase: PA1S_03305.
- Menaquinone => Menaquinol. Menaquinone + H+ + NADH <=> Menaquinol + NAD+ (R02964, EC 1.6.5.2). Catalysed by NAD(P)H dehydrogenase (quinone): PA1S_19775, PA1S_19780, PA1S_22180, PA1S_26985; NAD(P)H dehydrogenase (quinone): PA1S_21670.
- 3-(4-Hydroxyphenyl)pyruvate => Homogentisate. 3-(4-Hydroxyphenyl)pyruvate + Oxygen <=> Homogentisate + CO2 (R02521, EC 1.13.11.27). Catalysed by 4-hydroxyphenylpyruvate dioxygenase: PA1S_22115.
- 4-Hydroxybenzoyl-CoA => 4-Hydroxybenzoate. 4-Hydroxybenzoyl-CoA + H2O <=> 4-Hydroxybenzoate + CoA (R01301, EC 3.1.2.23). Catalysed by 4-hydroxybenzoyl-CoA thioesterase: PA1S_21570.
- 2-Polyprenyl-6-methoxyphenol + Oxygen <=> 2-Polyprenyl-6-methoxy-1,4-benzoquinone + H2O (R08773, EC 1.14.13.-). Catalysed by 2-octaprenyl-6-methoxyphenol hydroxylase: PA1S_28260.
- 2-Polyprenyl-6-methoxy-1,4-benzoquinone + S-Adenosyl-L-methionine <=> 2-Polyprenyl-3-methyl-6-methoxy-1,4-benzoquinone + S-Adenosyl-L-homocysteine (R08774). Catalysed by demethylmenaquinone methyltransferase / 2-methoxy-6-polyprenyl-1,4-benzoquinol methylase: ubiE.

## Other genes on the map
- PA1S_05275: lipid carrier protein [K24843]

## Compounds on the reference map, across all species
L-Tyrosine; 4-Hydroxybenzoate; p-Coumaroyl-CoA; Chorismate; Geranyl diphosphate; Geranylgeranyl diphosphate; Ubiquinol; trans-Cinnamate; Homogentisate; 4-Coumarate; Menaquinone; Isochorismate; 3-(4-Hydroxyphenyl)pyruvate; Phylloquinone; alpha-Tocopherol; gamma-Tocopherol; 2-Succinylbenzoate; 4-Hydroxybenzoyl-CoA; 2-Succinylbenzoyl-CoA; Phylloquinol; 1,4-Dihydroxy-2-naphthoate; (R)-3-(4-Hydroxyphenyl)lactate; 4-(beta-D-Glucosyloxy)benzoate; all-trans-Nonaprenyl diphosphate; Phytyl diphosphate; 2-Polyprenylphenol; (1R,6R)-6-Hydroxy-2-succinylcyclohexa-2,4-diene-1-carboxylate; Menaquinol; all-trans-Polyprenyl diphosphate; 4-Hydroxy-3-polyprenylbenzoate; Vitamin K1 epoxide; Spirodilactone; Geranylhydroquinone; 2-Phytyl-1,4-naphthoquinone; delta-Tocopherol; beta-Tocopherol; alpha-Tocotrienol; beta-Tocotrienol; gamma-Tocotrienol; delta-Tocotrienol; 1,4-Dihydroxy-2-naphthoyl-CoA; 2-Methyl-6-phytylquinol; 2,3-Dimethyl-5-phytylquinol; 2-Succinyl-5-enolpyruvyl-6-hydroxy-3-cyclohexene-1-carboxylate; Plastoquinol-9; Futalosine; Dehypoxanthine futalosine; Cyclic dehypoxanthine futalosine; 1,4-Dihydroxy-6-naphthoate; Shikonin; 2-Polyprenyl-6-hydroxyphenol; 2-Polyprenyl-6-methoxyphenol; 3,4-Dihydroxy-5-polyprenylbenzoate; 3-Methoxy-4-hydroxy-5-polyprenylbenzoate; 2-Methyl-6-solanyl-1,4-benzoquinol; Geranyl-hydroxybenzoate; 3''-Hydroxy-geranylhydroquinone; Deoxyshikonin; Dihydroechinofuran; Dihydroshikonofuran; Demethylmenaquinol; 2-Methoxy-6-all-trans-polyprenyl-1,4-benzoquinol; 5-Methoxy-2-methyl-3-(all-trans-polyprenyl)benzene-1,4-diol; 2,3-Epoxymenaquinone; 6-Geranylgeranyl-2-methylbenzene-1,4-diol; 6-Geranylgeranyl-2,3-dimethylbenzene-1,4-diol; 3-[(1-Carboxyvinyl)oxy]benzoate; 6-Amino-6-deoxyfutalosine; Demethylphylloquinol; 3-Demethylubiquinol; 2-Carboxy-1,4-naphthoquinone

## Modules complete in this genome
- Ubiquinone biosynthesis, prokaryotes, chorismate (+ polyprenyl-PP) => ubiquinol (M00117)
- Ubiquinone biosynthesis, O2-independent, prokaryotes, chorismate (+ polyprenyl-PP) => ubiquinol (M00989)

## Related pathways
- Oxidative phosphorylation; Phenylalanine, tyrosine and tryptophan biosynthesis; Terpenoid backbone biosynthesis
